One subsystem of JB_bin_11_pep (JianfengLiu1/Biohydrogen_GEMs_iMeta), a genome-scale metabolic model of an organism or community that the file does not name: 9 reactions and 8 genes.
The model file names no subsystems; reactions are grouped by the subsystem or pathway that their identifiers have in BiGG, VMH, KEGG or MetaCyc, so a group may be only a fragment of its pathway.

- Acetate + ATP ⇌ Acetyl phosphate + ADP in the cytosol. Acetate kinase (EC 2.7.2.1, 2.7.2.15), encoded by JB_bin_11_GM001686.
- Acetyl-CoA + Phosphate ⇌ Acetyl phosphate + CoA in the cytosol. Phosphotransacetylase (EC 2.3.1.8), encoded by JB_bin_11_GM001688.
- Hydroxy ethyl Thiamin diphosphate + Lipoamide ⇌ S-Acetyldihydrolipoamide + Thiamine diphosphate in the cytosol. 2-alpha-Hydroxyethylthiamine diphosphate lipoamide, encoded by JB_bin_11_GM002185.
- Acetol cytosol + H+ + NADPH → (S)-Propane-1,2-diol + NADP+ in the cytosol. Aldose reductase (acetol), no gene assigned.
- D-Lactate + NAD+ ⇌ H+ + NADH + Pyruvate in the cytosol. D-lactate dehydrogenase (EC 1.1.1.28), encoded by JB_bin_11_GM002272.
- CoA + Pyruvate → Acetyl-CoA + Formate in the cytosol. Pyruvate formate lyase (EC 2.3.1.54), encoded by JB_bin_11_GM002759.
- CoA + Flavodoxin (oxidized) - obsolete + H+ + Pyruvate → Acetyl-CoA + CO2 + Flavodoxin (reduced) - obsolete in the cytosol. Pyruvate flavodoxin oxidoreductase (EC 1.2.7.-, 1.2.7.1), encoded by JB_bin_11_GM002564.
- ATP [cytosol] + H2O [cytosol] + Sodium [cytosol] → ADP [cytosol] + H+ [cytosol] + Sodium [extracellular space] + Phosphate [cytosol]. Sodium transport out via ABC system (EC 3.6.3.15, 3.6.3.7), encoded by JB_bin_11_GM000106.
- H+ + Oxaloacetate → CO2 + Pyruvate in the cytosol. Oxaloacetate decarboxylase (EC 1.1.1.38, 1.1.1.40, 4.1.1.3), encoded by JB_bin_11_GM000215.

Subsystem: Pyruvate metabolism